A KEGG organism pathway
Organism: Cedecea lapagei (Prokaryotes > Bacteria > Enterobacteria > Cedecea) (part 4 of 9)
Projected from a reference pathway through KEGG orthologs, so not all of it need apply to this organism.

## Reaction sequence 35
Step 3: UTP <=> CTP. ATP + UTP + Ammonia <=> ADP + Orthophosphate + CTP (R00571, EC 6.3.4.2). Catalysed by CTP synthase: pyrG_1 (NCTC11466_00724). Alternatively: ATP + UTP + L-Glutamine + H2O <=> ADP + Orthophosphate + CTP + L-Glutamate (R00573, EC 6.3.4.2). Catalysed by CTP synthase: pyrG_1.
Step 4: CTP <=> CDP. ATP + CDP <=> ADP + CTP (R00570, EC 2.7.4.6). Catalysed by nucleoside-diphosphate kinase: ndk.

## Reaction sequence 36
Step 1: Sedoheptulose 7-phosphate <=> D-glycero-beta-D-manno-Heptose 7-phosphate (R05645, EC 5.3.1.28). Catalysed by D-sedoheptulose 7-phosphate isomerase: gmhA (NCTC11466_03685).
Step 2: D-glycero-beta-D-manno-Heptose 7-phosphate <=> D-glycero-beta-D-manno-Heptose 1,7-bisphosphate. ATP + D-glycero-beta-D-manno-Heptose 7-phosphate <=> ADP + D-glycero-beta-D-manno-Heptose 1,7-bisphosphate (R05646, EC 2.7.1.167). Catalysed by D-beta-D-heptose 7-phosphate kinase / D-beta-D-heptose 1-phosphate adenosyltransferase: hldE (NCTC11466_03963).
Step 3: D-glycero-beta-D-manno-Heptose 1,7-bisphosphate <=> D-glycero-beta-D-manno-Heptose 1-phosphate. D-glycero-beta-D-manno-Heptose 1,7-bisphosphate + H2O <=> D-glycero-beta-D-manno-Heptose 1-phosphate + Orthophosphate (R05647, EC 3.1.3.82). Catalysed by D-glycero-D-manno-heptose 1,7-bisphosphate phosphatase: gmhB (NCTC11466_03726).
Step 4: D-glycero-beta-D-manno-Heptose 1-phosphate <=> ADP-D-glycero-beta-D-manno-heptose. ATP + D-glycero-beta-D-manno-Heptose 1-phosphate <=> Diphosphate + ADP-D-glycero-beta-D-manno-heptose (R05644, EC 2.7.7.70). Catalysed by D-beta-D-heptose 7-phosphate kinase / D-beta-D-heptose 1-phosphate adenosyltransferase: hldE.
Step 5: ADP-D-glycero-beta-D-manno-heptose <=> ADP-L-glycero-beta-D-manno-heptose (R05176, EC 5.1.3.20). Catalysed by ADP-L-glycero-D-manno-heptose 6-epimerase: hldD (NCTC11466_04525).

## Reaction sequence 37
Step 1: L-Histidine <=> Urocanate. L-Histidine <=> Urocanate + Ammonia (R01168, EC 4.3.1.3). Catalysed by histidine ammonia-lyase: hutH_1 (NCTC11466_02009), hutH_2 (NCTC11466_02665).
Step 2: Urocanate <=> 4-Imidazolone-5-propanoate. 4-Imidazolone-5-propanoate <=> Urocanate + H2O (R02914, EC 4.2.1.49). Catalysed by urocanate hydratase: hutU_2 (NCTC11466_02015).
Step 3: 4-Imidazolone-5-propanoate <=> N-Formimino-L-glutamate. 4-Imidazolone-5-propanoate + H2O <=> N-Formimino-L-glutamate (R02288, EC 3.5.2.7). Catalysed by imidazolonepropionase: hutI (NCTC11466_02017).
Step 4: N-Formimino-L-glutamate <=> N-Formyl-L-glutamate. N-Formimino-L-glutamate + H2O <=> N-Formyl-L-glutamate + Ammonia (R02286, EC 3.5.3.13). Catalysed by formimidoylglutamate deiminase: atzA (NCTC11466_02003).
Step 5: N-Formyl-L-glutamate <=> L-Glutamate. N-Formyl-L-glutamate + H2O <=> Formate + L-Glutamate (R00525, EC 3.5.1.68). Catalysed by N-formylglutamate deformylase: NCTC11466_02018.

## Reaction sequence 38
Step 1: L-Aspartate <=> Iminoaspartate. L-Aspartate + Oxygen <=> Iminoaspartate + Hydrogen peroxide (R00481, EC 1.4.3.16). Catalysed by L-aspartate oxidase: nadB (NCTC11466_00901).
Step 2: Iminoaspartate <=> Quinolinate. Quinolinate + 2 H2O + Orthophosphate <=> Iminoaspartate + Glycerone phosphate (R04292, EC 2.5.1.72). Catalysed by quinolinate synthase: nadA (NCTC11466_03223).
Step 3: Quinolinate <=> Nicotinate D-ribonucleotide. Nicotinate D-ribonucleotide + Diphosphate + CO2 <=> Quinolinate + 5-Phospho-alpha-D-ribose 1-diphosphate (R03348, EC 2.4.2.19). Catalysed by nicotinate-nucleotide pyrophosphorylase (carboxylating): nadC_2 (NCTC11466_03813).
Step 4: Nicotinate D-ribonucleotide <=> Deamino-NAD+. ATP + Nicotinate D-ribonucleotide <=> Diphosphate + Deamino-NAD+ (R03005, EC 2.7.7.1, 2.7.7.18). Catalysed by nicotinate-nucleotide adenylyltransferase: nadD (NCTC11466_03305); HTH-type transcriptional regulator, transcriptional repressor of NAD biosynthesis genes: nadR (NCTC11466_03923).
Step 5: Deamino-NAD+ <=> NAD+. ATP + Deamino-NAD+ + Ammonia <=> AMP + Diphosphate + NAD+ (R00189, EC 6.3.1.5). Catalysed by NAD+ synthase: nadE (NCTC11466_02662).

## Reaction sequence 39
Step 1: L-Valine <=> 3-Methyl-2-oxobutanoic acid. Reaction R01214 (ilvE), as in step 5 of reaction sequence 7.
Step 2: 3-Methyl-2-oxobutanoic acid <=> 2-Dehydropantoate. 5,10-Methylenetetrahydrofolate + 3-Methyl-2-oxobutanoic acid + H2O <=> Tetrahydrofolate + 2-Dehydropantoate (R01226, EC 2.1.2.11). Catalysed by 3-methyl-2-oxobutanoate hydroxymethyltransferase: panB (NCTC11466_03788).
Step 3: 2-Dehydropantoate <=> (R)-Pantoate. (R)-Pantoate + NADP+ <=> 2-Dehydropantoate + NADPH + H+ (R02472, EC 1.1.1.169). Catalysed by 2-dehydropantoate 2-reductase: panE (NCTC11466_03450).
Step 4: New starting compound: L-Aspartate <=> beta-Alanine. L-Aspartate <=> beta-Alanine + CO2 (R00489, EC 4.1.1.11). Catalysed by aspartate 1-decarboxylase: panD (NCTC11466_03790).
Step 5: (R)-Pantoate + beta-Alanine <=> Pantothenate. ATP + (R)-Pantoate + beta-Alanine <=> AMP + Diphosphate + Pantothenate (R02473, EC 6.3.2.1). Catalysed by pantoate--beta-alanine ligase: panC (NCTC11466_03789).

## Reaction sequence 40
Step 1: Pantothenate <=> D-4'-Phosphopantothenate. ATP + Pantothenate <=> ADP + D-4'-Phosphopantothenate (R03018, EC 2.7.1.33). Catalysed by type I pantothenate kinase: coaA (NCTC11466_04370).
Step 2: D-4'-Phosphopantothenate <=> (R)-4'-Phosphopantothenoyl-L-cysteine. CTP + D-4'-Phosphopantothenate + L-Cysteine <=> CMP + Diphosphate + (R)-4'-Phosphopantothenoyl-L-cysteine (R04231, EC 6.3.2.5). Catalysed by phosphopantothenoylcysteine decarboxylase / phosphopantothenate---cysteine ligase: coaBC (NCTC11466_04542).
Step 3: (R)-4'-Phosphopantothenoyl-L-cysteine <=> Pantetheine 4'-phosphate. (R)-4'-Phosphopantothenoyl-L-cysteine <=> Pantetheine 4'-phosphate + CO2 (R03269, EC 4.1.1.36). Catalysed by phosphopantothenoylcysteine decarboxylase / phosphopantothenate---cysteine ligase: coaBC.
Step 4: Pantetheine 4'-phosphate <=> Dephospho-CoA. ATP + Pantetheine 4'-phosphate <=> Diphosphate + Dephospho-CoA (R03035, EC 2.7.7.3). Catalysed by pantetheine-phosphate adenylyltransferase: coaD (NCTC11466_04537).
Step 5: Dephospho-CoA <=> CoA. ATP + Dephospho-CoA <=> ADP + CoA (R00130, EC 2.7.1.24). Catalysed by dephospho-CoA kinase: coaE (NCTC11466_03818).

## Reaction sequence 41
Step 1: Pimeloyl-[acyl-carrier protein] <=> 8-Amino-7-oxononanoate. Pimeloyl-[acyl-carrier protein] + L-Alanine <=> 8-Amino-7-oxononanoate + Acyl-carrier protein + CO2 (R10124, EC 2.3.1.47). Catalysed by 8-amino-7-oxononanoate synthase: bioF (NCTC11466_03201).
Step 2: New starting compound: Pimeloyl-CoA <=> 8-Amino-7-oxononanoate. Pimeloyl-CoA + L-Alanine <=> 8-Amino-7-oxononanoate + CoA + CO2 (R03210, EC 2.3.1.47). Catalysed by 8-amino-7-oxononanoate synthase: bioF.
Step 3: 8-Amino-7-oxononanoate <=> 7,8-Diaminononanoate. S-Adenosyl-L-methionine + 8-Amino-7-oxononanoate <=> S-Adenosyl-4-methylthio-2-oxobutanoate + 7,8-Diaminononanoate (R03231, EC 2.6.1.62). Catalysed by adenosylmethionine---8-amino-7-oxononanoate aminotransferase: bioA (NCTC11466_03203).
Step 4: 7,8-Diaminononanoate <=> Dethiobiotin. ATP + 7,8-Diaminononanoate + CO2 <=> ADP + Orthophosphate + Dethiobiotin (R03182, EC 6.3.3.3). Catalysed by dethiobiotin synthetase: bioD1_1 (NCTC11466_02412), bioD1_2 (NCTC11466_03199).
Step 5: Dethiobiotin <=> Biotin. Dethiobiotin + Sulfur donor + 2 S-Adenosyl-L-methionine + 2 e- + 2 H+ <=> Biotin + 2 L-Methionine + 2 5'-Deoxyadenosine (R01078, EC 2.8.1.6). Catalysed by biotin synthase: bioB (NCTC11466_03202).

## Reaction sequence 42
Step 1: L-Arginine <=> N2-Succinyl-L-arginine. Succinyl-CoA + L-Arginine <=> CoA + N2-Succinyl-L-arginine (R00832, EC 2.3.1.109). Catalysed by arginine N-succinyltransferase: aruG (NCTC11466_02671).
Step 2: N2-Succinyl-L-arginine <=> N2-Succinyl-L-ornithine. N2-Succinyl-L-arginine + 2 H2O <=> N2-Succinyl-L-ornithine + CO2 + 2 Ammonia (R04189, EC 3.5.3.23). Catalysed by succinylarginine dihydrolase: astB (NCTC11466_02669).
Step 3: N2-Succinyl-L-ornithine <=> N-Succinyl-L-glutamate 5-semialdehyde. N2-Succinyl-L-ornithine + 2-Oxoglutarate <=> N-Succinyl-L-glutamate 5-semialdehyde + L-Glutamate (R04217, EC 2.6.1.81). Catalysed by succinylornithine aminotransferase: astC (NCTC11466_02672).
Step 4: N-Succinyl-L-glutamate 5-semialdehyde <=> N-Succinyl-L-glutamate. N-Succinyl-L-glutamate 5-semialdehyde + NAD+ + H2O <=> N-Succinyl-L-glutamate + NADH + H+ (R05049, EC 1.2.1.71). Catalysed by succinylglutamic semialdehyde dehydrogenase: astD (NCTC11466_02670).
Step 5: N-Succinyl-L-glutamate <=> L-Glutamate. N-Succinyl-L-glutamate + H2O <=> L-Glutamate + Succinate (R00411, EC 3.5.1.96). Catalysed by succinylglutamate desuccinylase: astE (NCTC11466_02668).

## Reaction sequence 43
Step 1: L-Methionine <=> S-Adenosyl-L-methionine. Reaction R00177 (metK), as in step 1 of reaction sequence 8.
Step 2: S-Adenosyl-L-methionine <=> S-Adenosyl-L-homocysteine. S-Adenosyl-L-methionine + DNA cytosine <=> S-Adenosyl-L-homocysteine + 5-Methylcytosine in DNA (R04858, EC 2.1.1.37). Catalysed by DNA (cytosine-5)-methyltransferase 1: haeIIIM (NCTC11466_00785), dcm (NCTC11466_01644), hhaIM_1 (NCTC11466_02089), hhaIM_2 (NCTC11466_03511).
Step 3: S-Adenosyl-L-homocysteine <=> L-Homocysteine. S-Adenosyl-L-homocysteine + H2O <=> Adenosine + L-Homocysteine (R00192, EC 3.13.2.1). Catalysed by adenosylhomocysteinase: ahcY (NCTC11466_03991).
Step 4: L-Serine + L-Homocysteine <=> L-Cystathionine. L-Serine + L-Homocysteine <=> L-Cystathionine + H2O (R01290, EC 4.2.1.22). Catalysed by cystathionine beta-synthase: cbs (NCTC11466_02217).

## Reaction sequence 44
Step 1: IMP <=> N6-(1,2-Dicarboxyethyl)-AMP. GTP + IMP + L-Aspartate <=> GDP + Orthophosphate + N6-(1,2-Dicarboxyethyl)-AMP (R01135, EC 6.3.4.4). Catalysed by adenylosuccinate synthase: purA (NCTC11466_04088).
Step 2: N6-(1,2-Dicarboxyethyl)-AMP <=> AMP. N6-(1,2-Dicarboxyethyl)-AMP <=> Fumarate + AMP (R01083, EC 4.3.2.2). Catalysed by adenylosuccinate lyase: purB.
Step 3: AMP <=> ADP. ATP + AMP <=> 2 ADP (R00127, EC 2.7.4.3). Catalysed by adenylate kinase: adk (NCTC11466_01083).
Step 4: ADP <=> ATP. ATP + NDP <=> ADP + Nucleoside triphosphate (R00331, EC 2.7.4.6). Catalysed by nucleoside-diphosphate kinase: ndk.

## Reaction sequence 45
Step 1: L-Arginine <=> Agmatine. L-Arginine <=> Agmatine + CO2 (R00566, EC 4.1.1.19). Catalysed by arginine decarboxylase: speA (NCTC11466_00598).
Step 2: Agmatine <=> Putrescine. Agmatine + H2O <=> Putrescine + Urea (R01157, EC 3.5.3.11). Catalysed by agmatinase: speB (NCTC11466_00599).
Step 3: New starting compound: S-Adenosyl-L-methionine <=> S-Adenosylmethioninamine. Reaction R00178 (speD), as in step 2 of reaction sequence 8.
Step 4: S-Adenosylmethioninamine + Putrescine <=> Spermidine. Reaction R01920 (speE), as in step 3 of reaction sequence 8.

## Reaction sequence 46
Step 1: D-Ribulose 5-phosphate <=> D-Arabinose 5-phosphate. D-Arabinose 5-phosphate <=> D-Ribulose 5-phosphate (R01530, EC 5.3.1.13). Catalysed by arabinose-5-phosphate isomerase: kdsD (NCTC11466_00336).
Step 2: D-Arabinose 5-phosphate <=> 3-Deoxy-D-manno-octulosonate 8-phosphate. 3-Deoxy-D-manno-octulosonate 8-phosphate + Orthophosphate <=> Phosphoenolpyruvate + D-Arabinose 5-phosphate + H2O (R03254, EC 2.5.1.55). Catalysed by 2-dehydro-3-deoxyphosphooctonate aldolase (KDO 8-P synthase): kdsA (NCTC11466_01980).
Step 3: 3-Deoxy-D-manno-octulosonate 8-phosphate <=> 3-Deoxy-D-manno-octulosonate. 3-Deoxy-D-manno-octulosonate 8-phosphate + H2O <=> 3-Deoxy-D-manno-octulosonate + Orthophosphate (R03350, EC 3.1.3.45). Catalysed by 3-deoxy-D-manno-octulosonate 8-phosphate phosphatase (KDO 8-P phosphatase): kdsC (NCTC11466_00335).
Step 4: 3-Deoxy-D-manno-octulosonate <=> CMP-3-deoxy-D-manno-octulosonate. CTP + 3-Deoxy-D-manno-octulosonate <=> Diphosphate + CMP-3-deoxy-D-manno-octulosonate (R03351, EC 2.7.7.38). Catalysed by 3-deoxy-manno-octulosonate cytidylyltransferase (CMP-KDO synthetase): kdsB (NCTC11466_03026).

## Reaction sequence 47
Step 1: beta-D-Glucose 6-phosphate <=> D-Glucono-1,5-lactone 6-phosphate. Reaction R02736 (zwf), as in step 1 of reaction sequence 6.
Step 2: D-Glucono-1,5-lactone 6-phosphate <=> 6-Phospho-D-gluconate. Reaction R02035 (pgl, NCTC11466_04130), as in step 2 of reaction sequence 6.
Step 3: 6-Phospho-D-gluconate <=> 2-Dehydro-3-deoxy-6-phospho-D-gluconate. 6-Phospho-D-gluconate <=> 2-Dehydro-3-deoxy-6-phospho-D-gluconate + H2O (R02036, EC 4.2.1.12). Catalysed by phosphogluconate dehydratase: ilvD_1 (NCTC11466_01776).
Step 4: 2-Dehydro-3-deoxy-6-phospho-D-gluconate <=> D-Glyceraldehyde 3-phosphate + Pyruvate (R05605, EC 4.1.2.14). Catalysed by 2-dehydro-3-deoxyphosphogluconate aldolase / (4S)-4-hydroxy-2-oxoglutarate aldolase: eda (NCTC11466_01777).

## Reaction sequence 48
Step 1: Sulfate <=> Adenylyl sulfate. ATP + Sulfate <=> Diphosphate + Adenylyl sulfate (R00529, EC 2.7.7.4). Catalysed by sulfate adenylyltransferase subunit 1: cysN (NCTC11466_00744); sulfate adenylyltransferase subunit 2: cysD (NCTC11466_00743).
Step 2: Adenylyl sulfate <=> 3'-Phosphoadenylyl sulfate. ATP + Adenylyl sulfate <=> ADP + 3'-Phosphoadenylyl sulfate (R00509, EC 2.7.1.25). Catalysed by adenylylsulfate kinase: cysC (NCTC11466_00745).
Step 3: 3'-Phosphoadenylyl sulfate <=> Sulfite. Thioredoxin + 3'-Phosphoadenylyl sulfate <=> Thioredoxin disulfide + Sulfite + Adenosine 3',5'-bisphosphate (R02021, EC 1.8.4.8). Catalysed by phosphoadenosine phosphosulfate reductase: cysH (NCTC11466_00741).
Step 4: Sulfite <=> Hydrogen sulfide. Hydrogen sulfide + 3 NADP+ + 3 H2O <=> Sulfite + 3 NADPH + 3 H+ (R00858, EC 1.8.1.2). Catalysed by sulfite reductase (NADPH) flavoprotein alpha-component: cysJ (NCTC11466_00739); sulfite reductase (NADPH) hemoprotein beta-component: cysI (NCTC11466_00740).

## Reaction sequence 49
Step 1: Glycine + Lipoylprotein <=> [Protein]-S8-aminomethyldihydrolipoyllysine + CO2 (R03425, EC 1.4.4.2). Catalysed by glycine cleavage system P protein (glycine dehydrogenase): gcvP (NCTC11466_00620).
Step 2: [Protein]-S8-aminomethyldihydrolipoyllysine + Tetrahydrofolate <=> Dihydrolipoylprotein + 5,10-Methylenetetrahydrofolate + Ammonia (R04125, EC 2.1.2.10). Catalysed by glycine cleavage system T protein (aminomethyltransferase): gcvT (NCTC11466_00618).
Step 3: Dihydrolipoylprotein <=> Lipoylprotein. Dihydrolipoylprotein + NAD+ <=> Lipoylprotein + NADH + H+ (R03815, EC 1.8.1.4). Catalysed by dihydrolipoyl dehydrogenase: lpdA.
Step 4: From the substrate of step 2: Glycine + Tetrahydrofolate <=> Ammonia + 5,10-Methylenetetrahydrofolate. Glycine + Tetrahydrofolate + NAD+ <=> 5,10-Methylenetetrahydrofolate + Ammonia + CO2 + NADH + H+ (R01221, EC 1.4.1.27). Catalysed by glycine cleavage system P protein (glycine dehydrogenase): gcvP; dihydrolipoyl dehydrogenase: lpdA; glycine cleavage system T protein (aminomethyltransferase): gcvT; glycine cleavage system H protein: gcvH (NCTC11466_00619).

## Reaction sequence 50
Step 1: D-Galactose <=> alpha-D-Galactose (R10619, EC 5.1.3.3). Catalysed by aldose 1-epimerase: galM_2 (NCTC11466_03217).
Step 2: alpha-D-Galactose <=> alpha-D-Galactose 1-phosphate. ATP + alpha-D-Galactose <=> ADP + alpha-D-Galactose 1-phosphate (R01092, EC 2.7.1.6). Catalysed by galactokinase: galK (NCTC11466_03216).
Step 3: alpha-D-Galactose 1-phosphate + UDP-glucose <=> UDP-alpha-D-galactose + D-Glucose 1-phosphate. UDP-glucose + alpha-D-Galactose 1-phosphate <=> D-Glucose 1-phosphate + UDP-alpha-D-galactose (R00955, EC 2.7.7.12). Catalysed by UDPglucose--hexose-1-phosphate uridylyltransferase: galT (NCTC11466_03215).
Step 4: UDP-alpha-D-galactose <=> UDP-glucose. UDP-glucose <=> UDP-alpha-D-galactose (R00291, EC 5.1.3.2). Catalysed by UDP-glucose 4-epimerase: galE (NCTC11466_03214).

## Reaction sequence 51
Step 1: Nitrate <=> Nitrite. Nitrite + Acceptor + H2O <=> Nitrate + Reduced acceptor (R00798, EC 1.7.99.-). Catalysed by nitrate reductase / nitrite oxidoreductase, alpha subunit: narG (NCTC11466_01971); nitrate reductase / nitrite oxidoreductase, beta subunit: narH (NCTC11466_01970); assimilatory nitrate reductase catalytic subunit: narB (NCTC11466_02294); nitrate reductase gamma subunit: narI (NCTC11466_01968); nitrate reductase (cytochrome): napA (NCTC11466_01151); nitrate reductase (cytochrome), electron transfer subunit: napB (NCTC11466_01154). Alternatively: Nitrate + Hydroquinone <=> Nitrite + Quinone + H2O (R09497, EC 1.7.5.1). Catalysed by nitrate reductase / nitrite oxidoreductase, alpha subunit: narG; nitrate reductase / nitrite oxidoreductase, beta subunit: narH; nitrate reductase gamma subunit: narI. Alternatively: 2 Ferrocytochrome + Nitrate <=> 2 Ferricytochrome + Nitrite + H2O (R03071, EC 1.9.6.1). Catalysed by nitrate reductase (cytochrome): napA.
Step 2: Nitrite <=> Ammonia. Ammonia + 3 NAD+ + 2 H2O <=> Nitrite + 3 NADH + 3 H+ (R00787, EC 1.7.1.15, 1.7.1.4). Catalysed by nitrite reductase [NAD(P)H]: rubB (NCTC11466_02293); nitrite reductase (NADH) large subunit: norW_1 (NCTC11466_00192); nitrite reductase (NADH) small subunit: nirD (NCTC11466_00191).

## Reaction sequence 52
Step 1: 3-Methyl-2-oxobutanoic acid + Acetyl-CoA <=> alpha-Isopropylmalate. alpha-Isopropylmalate + CoA <=> Acetyl-CoA + 3-Methyl-2-oxobutanoic acid + H2O (R01213, EC 2.3.3.13). Catalysed by 2-isopropylmalate synthase: leuA (NCTC11466_03848).
Step 2: alpha-Isopropylmalate => (2R,3S)-3-Isopropylmalate. alpha-Isopropylmalate <=> 2-Isopropylmaleate + H2O (R03968, EC 4.2.1.33). Catalysed by 3-isopropylmalate/(R)-2-methylmalate dehydratase large subunit: leuC1 (NCTC11466_02283), leuC (NCTC11466_03850); 3-isopropylmalate/(R)-2-methylmalate dehydratase small subunit: leuD1_1 (NCTC11466_02284), leuD1_2 (NCTC11466_03851). Then: (2R,3S)-3-Isopropylmalate <=> 2-Isopropylmaleate + H2O (R04001, EC 4.2.1.33). Catalysed by 3-isopropylmalate/(R)-2-methylmalate dehydratase large subunit: leuC1, leuC; 3-isopropylmalate/(R)-2-methylmalate dehydratase small subunit: leuD1_1, leuD1_2.
Step 3: (2R,3S)-3-Isopropylmalate <=> 4-Methyl-2-oxopentanoate. (2R,3S)-3-Isopropylmalate + NAD+ <=> (2S)-2-Isopropyl-3-oxosuccinate + NADH + H+ (R04426, EC 1.1.1.85). Catalysed by 3-isopropylmalate dehydrogenase: leuB (NCTC11466_03849). Then: 4-Methyl-2-oxopentanoate + CO2 <=> (2S)-2-Isopropyl-3-oxosuccinate (R01652). Non-enzymatic.

## Reaction sequence 53 (genes listed for only part of it)
Step 1: Acetyl-CoA <=> Malonyl-CoA. ATP + Acetyl-CoA + HCO3- <=> ADP + Orthophosphate + Malonyl-CoA (R00742, EC 6.4.1.2). Catalysed by acetyl-CoA carboxylase, biotin carboxylase subunit: accC_1 (NCTC11466_00287); acetyl-CoA carboxylase carboxyl transferase subunit alpha: accA (NCTC11466_03742); acetyl-CoA carboxylase carboxyl transferase subunit beta: accD_1 (NCTC11466_01269); acetyl-CoA carboxylase biotin carboxyl carrier protein: accB (NCTC11466_00288); acetyl-CoA/propionyl-CoA/long-chain acyl-CoA carboxylase, biotin carboxylase, biotin carboxyl carrier protein: accC_2 (NCTC11466_01217).
Step 2: Malonyl-CoA <=> Malonyl-[acyl-carrier protein]. Malonyl-CoA + Acyl-carrier protein <=> CoA + Malonyl-[acyl-carrier protein] (R01626, EC 2.3.1.39). Catalysed by [acyl-carrier-protein] S-malonyltransferase: fabD_1 (NCTC11466_02805).
Step 3: From the substrate of step 1: Acetyl-CoA <=> Acetyl-[acyl-carrier protein]. Reaction R01624. No gene is listed for this step.
Step 4: Acetyl-[acyl-carrier protein] + Malonyl-[acyl-carrier protein] <=> Acetoacetyl-[acp]. Reaction R04355 (fabB, fabF), as in step 1 of reaction sequence 1.
  Alternative to steps 3-4: Acetyl-CoA + Malonyl-[acyl-carrier protein] <=> Acetoacetyl-[acp]. Acetyl-CoA + Malonyl-[acyl-carrier protein] <=> Acetoacetyl-[acp] + CoA + CO2 (R10707, EC 2.3.1.180). Catalysed by 3-oxoacyl-[acyl-carrier-protein] synthase III: fabH (NCTC11466_02806).

## Reaction sequence 54
Step 1: Pyruvate + Thiamin diphosphate => 2-(alpha-Hydroxyethyl)thiamine diphosphate. Pyruvate + Thiamin diphosphate <=> 2-(alpha-Hydroxyethyl)thiamine diphosphate + CO2 (R00014, EC 1.2.4.1, 2.2.1.6). Catalysed by pyruvate dehydrogenase E1 component: aceE (NCTC11466_03807); acetolactate synthase I/II/III large subunit: budB, ilvB, ilvI, ilvG; acetolactate synthase I/III small subunit: ilvN, ilvH; acetolactate synthase II small subunit: ilvM.
Step 2: 2-(alpha-Hydroxyethyl)thiamine diphosphate + Enzyme N6-(lipoyl)lysine <=> [Dihydrolipoyllysine-residue acetyltransferase] S-acetyldihydrolipoyllysine + Thiamin diphosphate (R03270, EC 1.2.4.1). Catalysed by pyruvate dehydrogenase E1 component: aceE.
Step 3: [Dihydrolipoyllysine-residue acetyltransferase] S-acetyldihydrolipoyllysine => Acetyl-CoA + Enzyme N6-(dihydrolipoyl)lysine. Acetyl-CoA + Enzyme N6-(dihydrolipoyl)lysine <=> CoA + [Dihydrolipoyllysine-residue acetyltransferase] S-acetyldihydrolipoyllysine (R02569, EC 2.3.1.12). Catalysed by pyruvate dehydrogenase E2 component (dihydrolipoyllysine-residue acetyltransferase): aceF (NCTC11466_03806).
  Alternative to steps 1-3: Pyruvate <=> Acetyl-CoA. Pyruvate + CoA + NAD+ <=> Acetyl-CoA + CO2 + NADH + H+ (R00209, EC 1.2.1.104). Catalysed by pyruvate dehydrogenase E1 component: aceE; dihydrolipoyl dehydrogenase: lpdA; pyruvate dehydrogenase E2 component (dihydrolipoyllysine-residue acetyltransferase): aceF. Alternatively: 2 Reduced ferredoxin + Acetyl-CoA + CO2 + 2 H+ <=> 2 Oxidized ferredoxin + Pyruvate + CoA (R01196, EC 1.2.7.1). Catalysed by pyruvate-ferredoxin/flavodoxin oxidoreductase: porA (NCTC11466_02149). Alternatively: Pyruvate + CoA + Oxidized flavodoxin <=> Acetyl-CoA + CO2 + Reduced flavodoxin (R10866, EC 1.2.8.1). Catalysed by pyruvate-ferredoxin/flavodoxin oxidoreductase: porA.
Step 4: Enzyme N6-(dihydrolipoyl)lysine <=> Enzyme N6-(lipoyl)lysine. Reaction R07618 (lpdA), as in step 6 of reaction sequence 4.

## Reaction sequence 55
Step 1: D-Glucose 1-phosphate <=> dTDP-glucose. dTTP + D-Glucose 1-phosphate <=> Diphosphate + dTDP-glucose (R02328, EC 2.7.7.24). Catalysed by glucose-1-phosphate thymidylyltransferase: rmlA (NCTC11466_01513).
Step 2: dTDP-glucose <=> dTDP-4-oxo-6-deoxy-D-glucose. dTDP-glucose <=> dTDP-4-oxo-6-deoxy-D-glucose + H2O (R06513, EC 4.2.1.46). Catalysed by dTDP-glucose 4,6-dehydratase: rfbB (NCTC11466_01511).
Step 3: dTDP-4-oxo-6-deoxy-D-glucose <=> dTDP-4-dehydro-beta-L-rhamnose (R06514, EC 5.1.3.13). Catalysed by dTDP-4-dehydrorhamnose 3,5-epimerase: rfbC (NCTC11466_01520).
Step 4: dTDP-4-dehydro-beta-L-rhamnose <=> dTDP-L-rhamnose. dTDP-L-rhamnose + NADP+ <=> dTDP-4-dehydro-beta-L-rhamnose + NADPH + H+ (R02777, EC 1.1.1.133). Catalysed by dTDP-4-dehydrorhamnose reductase: rfbD (NCTC11466_01512).

## Reaction sequence 56 (genes listed for only part of it)
Step 1: D-Glucose 1-phosphate <=> UDP-glucose. UTP + D-Glucose 1-phosphate <=> Diphosphate + UDP-glucose (R00289, EC 2.7.7.9). Catalysed by UTP--glucose-1-phosphate uridylyltransferase: galF (NCTC11466_01509), galU (NCTC11466_01955).
Step 2: UDP-glucose <=> Amylose. Reaction R00292. No gene is listed for this step.
Step 3: From the substrate of step 1: D-Glucose 1-phosphate <=> ADP-glucose. ATP + D-Glucose 1-phosphate <=> Diphosphate + ADP-glucose (R00948, EC 2.7.7.27). Catalysed by glucose-1-phosphate adenylyltransferase: glgC (NCTC11466_00139).
Step 4: ADP-glucose <=> Amylose. ADP-glucose + Amylose <=> ADP + Amylose (R02421, EC 2.4.1.21). Catalysed by starch synthase: glgA (NCTC11466_00140).
Step 5: Amylose <=> Starch (R02110, EC 2.4.1.18). Catalysed by 1,4-alpha-glucan branching enzyme: glgB (NCTC11466_00137).

## Reaction sequence 57
Step 1: Octanoyl-[acp] <=> [Lipoyl-carrier protein E2]-N6-octanoyl-L-lysine. Octanoyl-[acp] + Lipoyl-carrier protein E2 <=> [Lipoyl-carrier protein E2]-N6-octanoyl-L-lysine + Acyl-carrier protein (R12427, EC 2.3.1.181). Catalysed by lipoyl(octanoyl) transferase: lipB (NCTC11466_03313).
Step 2: [Lipoyl-carrier protein E2]-N6-octanoyl-L-lysine <=> Enzyme N6-(dihydrolipoyl)lysine. [Lipoyl-carrier protein E2]-N6-octanoyl-L-lysine + [Fe-S] cluster scaffold protein carrying a [4Fe-4S]2+ cluster + 2 S-Adenosyl-L-methionine + 2 Reduced [2Fe-2S] ferredoxin + 8 H+ <=> Enzyme N6-(dihydrolipoyl)lysine + [Fe-S] cluster scaffold protein + 2 Hydrogen sulfide + 4 Fe2+ + 2 L-Methionine + 2 5'-Deoxyadenosine + 2 Oxidized [2Fe-2S] ferredoxin (R12423, EC 2.8.1.8). Catalysed by lipoyl synthase: lipA (NCTC11466_03315).
Step 3: From the substrate of step 1: Octanoyl-[acp] <=> [Glycine cleavage system H]-N6-octanoyl-L-lysine. Octanoyl-[acp] + Glycine cleavage system H <=> [Glycine cleavage system H]-N6-octanoyl-L-lysine + Acyl-carrier protein (R12428, EC 2.3.1.181). Catalysed by lipoyl(octanoyl) transferase: lipB.
Step 4: [Glycine cleavage system H]-N6-octanoyl-L-lysine <=> Dihydrolipoylprotein. [Glycine cleavage system H]-N6-octanoyl-L-lysine + [Fe-S] cluster scaffold protein carrying a [4Fe-4S]2+ cluster + 2 S-Adenosyl-L-methionine + 2 Reduced [2Fe-2S] ferredoxin + 8 H+ <=> Dihydrolipoylprotein + [Fe-S] cluster scaffold protein + 2 Hydrogen sulfide + 4 Fe2+ + 2 L-Methionine + 2 5'-Deoxyadenosine + 2 Oxidized [2Fe-2S] ferredoxin (R12424, EC 2.8.1.8). Catalysed by lipoyl synthase: lipA.

## Reaction sequence 58
Step 1: L-Lysine <=> N6-Hydroxy-L-lysine. L-Lysine + Oxygen + NADPH + H+ <=> N6-Hydroxy-L-lysine + NADP+ + H2O (R00448, EC 1.14.13.59). Catalysed by lysine N6-hydroxylase: iucD (NCTC11466_02784).
Step 2: N6-Hydroxy-L-lysine <=> N6-Acetyl-N6-hydroxy-L-lysine. Acetyl-CoA + N6-Hydroxy-L-lysine <=> CoA + N6-Acetyl-N6-hydroxy-L-lysine (R03168, EC 2.3.1.102). Catalysed by acetyl CoA:N6-hydroxylysine acetyl transferase: iucB (NCTC11466_02782).
Step 3: N6-Acetyl-N6-hydroxy-L-lysine + Citrate <=> N2-Citryl-N6-acetyl-N6-hydroxy-L-lysine. Citrate + N6-Acetyl-N6-hydroxy-L-lysine + ATP <=> N2-Citryl-N6-acetyl-N6-hydroxy-L-lysine + AMP + Diphosphate (R10090, EC 6.3.2.38). Catalysed by N2-citryl-N6-acetyl-N6-hydroxylysine synthase: iucA (NCTC11466_02781).
Step 4: N2-Citryl-N6-acetyl-N6-hydroxy-L-lysine <=> Aerobactin. N2-Citryl-N6-acetyl-N6-hydroxy-L-lysine + N6-Acetyl-N6-hydroxy-L-lysine + ATP <=> Aerobactin + AMP + Diphosphate (R10091, EC 6.3.2.39). Catalysed by aerobactin synthase: iucC (NCTC11466_02783).

## Reaction sequence 59
Step 1: 5-(2-Hydroxyethyl)-4-methylthiazole <=> 4-Methyl-5-(2-phosphooxyethyl)thiazole. ATP + 5-(2-Hydroxyethyl)-4-methylthiazole <=> ADP + 4-Methyl-5-(2-phosphooxyethyl)thiazole (R04448, EC 2.7.1.50). Catalysed by hydroxyethylthiazole kinase: thiM (NCTC11466_01461).
Step 2: New starting compound: 4-Amino-5-hydroxymethyl-2-methylpyrimidine <=> 4-Amino-2-methyl-5-(phosphooxymethyl)pyrimidine. ATP + 4-Amino-5-hydroxymethyl-2-methylpyrimidine <=> ADP + 4-Amino-2-methyl-5-(phosphooxymethyl)pyrimidine (R03471, EC 2.7.1.49). Catalysed by hydroxymethylpyrimidine/phosphomethylpyrimidine kinase: thiD.
Step 3: 4-Amino-2-methyl-5-(phosphooxymethyl)pyrimidine <=> 4-Amino-5-hydroxymethyl-2-methylpyrimidine diphosphate. Reaction R04509 (thiD), as in step 7 of reaction sequence 19.
Step 4: 4-Amino-5-hydroxymethyl-2-methylpyrimidine diphosphate + 4-Methyl-5-(2-phosphooxyethyl)thiazole <=> Thiamin monophosphate. 4-Amino-5-hydroxymethyl-2-methylpyrimidine diphosphate + 4-Methyl-5-(2-phosphooxyethyl)thiazole <=> Diphosphate + Thiamin monophosphate (R03223, EC 2.5.1.3). Catalysed by thiamine-phosphate pyrophosphorylase: thiE.

## Reaction sequence 60
Step 1: D-Glucose 1-phosphate <=> dTDP-glucose. Reaction R02328 (rmlA), as in step 1 of reaction sequence 55.
Step 2: dTDP-glucose <=> dTDP-4-oxo-6-deoxy-D-glucose. Reaction R06513 (rfbB), as in step 2 of reaction sequence 55.
Step 3: dTDP-4-oxo-6-deoxy-D-glucose <=> dTDP-4-amino-4,6-dideoxy-D-galactose. dTDP-4-amino-4,6-dideoxy-D-galactose + 2-Oxoglutarate <=> dTDP-4-oxo-6-deoxy-D-glucose + L-Glutamate (R04438, EC 2.6.1.59). Catalysed by dTDP-4-amino-4,6-dideoxygalactose transaminase: arnB_4 (NCTC11466_04437).
Step 4: dTDP-4-amino-4,6-dideoxy-D-galactose <=> dTDP-4-acetamido-4,6-dideoxy-alpha-D-galactose. Acetyl-CoA + dTDP-4-amino-4,6-dideoxy-D-galactose <=> CoA + dTDP-4-acetamido-4,6-dideoxy-alpha-D-galactose (R10142, EC 2.3.1.210). Catalysed by dTDP-4-amino-4,6-dideoxy-D-galactose acyltransferase: NCTC11466_04438.

## Reaction sequence 61
Step 1: 3-Phospho-D-glycerate <=> 3-Phosphonooxypyruvate. 3-Phospho-D-glycerate + NAD+ <=> 3-Phosphonooxypyruvate + NADH + H+ (R01513, EC 1.1.1.95). Catalysed by D-3-phosphoglycerate dehydrogenase / 2-oxoglutarate reductase: serA (NCTC11466_00610), hprA (NCTC11466_02916).
Step 2: 3-Phosphonooxypyruvate <=> O-Phospho-L-serine. O-Phospho-L-serine + 2-Oxoglutarate <=> 3-Phosphonooxypyruvate + L-Glutamate (R04173, EC 2.6.1.52). Catalysed by phosphoserine aminotransferase: serC.
Step 3: O-Phospho-L-serine <=> L-Serine. O-Phospho-L-serine + H2O <=> L-Serine + Orthophosphate (R00582, EC 3.1.3.3). Catalysed by phosphoserine phosphatase: serB (NCTC11466_03925).

## Reaction sequence 62
Step 1: Chorismate <=> Prephenate (R01715, EC 5.4.99.5). Catalysed by chorismate mutase / prephenate dehydratase: pheA (NCTC11466_00878); chorismate mutase / prephenate dehydrogenase: tyrA (NCTC11466_00876).
Step 2: Prephenate <=> Phenylpyruvate. Prephenate <=> Phenylpyruvate + H2O + CO2 (R01373, EC 4.2.1.51). Catalysed by chorismate mutase / prephenate dehydratase: pheA.
Step 3: Phenylpyruvate <=> L-Phenylalanine. L-Phenylalanine + 2-Oxoglutarate <=> Phenylpyruvate + L-Glutamate (R00694, EC 2.6.1.1, 2.6.1.57, 2.6.1.9). Catalysed by aspartate aminotransferase: NCTC11466_00567; aspartate aminotransferase: aspC_1 (NCTC11466_03012); histidinol-phosphate aminotransferase: hisC; aromatic-amino-acid transaminase: tyrB.

## Reaction sequence 63
Step 1: Chorismate <=> Prephenate. Reaction R01715 (pheA, tyrA), as in step 1 of reaction sequence 62.
Step 2: Prephenate <=> 3-(4-Hydroxyphenyl)pyruvate. Prephenate + NAD+ <=> 3-(4-Hydroxyphenyl)pyruvate + CO2 + NADH + H+ (R01728, EC 1.3.1.12). Catalysed by chorismate mutase / prephenate dehydrogenase: tyrA.
Step 3: 3-(4-Hydroxyphenyl)pyruvate <=> L-Tyrosine. L-Tyrosine + 2-Oxoglutarate <=> 3-(4-Hydroxyphenyl)pyruvate + L-Glutamate (R00734, EC 2.6.1.1, 2.6.1.57, 2.6.1.9). Catalysed by aspartate aminotransferase: NCTC11466_00567; aspartate aminotransferase: aspC_1; histidinol-phosphate aminotransferase: hisC; aromatic-amino-acid transaminase: tyrB.

## Reaction sequence 64
Step 1: L-Glutamate <=> L-Glutamyl 5-phosphate. ATP + L-Glutamate <=> ADP + L-Glutamyl 5-phosphate (R00239, EC 2.7.2.11). Catalysed by glutamate 5-kinase: proB (NCTC11466_03675).
Step 2: L-Glutamyl 5-phosphate <=> L-Glutamate 5-semialdehyde. L-Glutamate 5-semialdehyde + Orthophosphate + NADP+ <=> L-Glutamyl 5-phosphate + NADPH + H+ (R03313, EC 1.2.1.41). Catalysed by glutamate-5-semialdehyde dehydrogenase: proA_2 (NCTC11466_03674).
Step 3: L-Glutamate 5-semialdehyde <=> (S)-1-Pyrroline-5-carboxylate. L-Glutamate 5-semialdehyde <=> (S)-1-Pyrroline-5-carboxylate + H2O (R03314). Non-enzymatic.

This pathway is Metabolic pathways - Cedecea lapagei.
KEGG pathway clap01100
